Cardiolipin Biosynthesis CL(a-13:0/i-14:0/18:2(9Z,11Z)/i-19:0) (SMP0045911, PW046817)

Organism: Homo sapiens
Category: Disease

Summary
Cardiolipin (CL) is an important component of the inner mitochondrial membrane where it constitutes about 20% of the total lipid composition. It is essential for the optimal function of numerous enzymes that are involved in mitochondrial energy metabolism. (Wikipedia) Cardiolipin biosynthesis occurs mainly in the mitochondria, but there also exists an alternative synthesis route for CDP-diacylglycerol that takes place in the endoplasmic reticulum. This second route may supplement this pathway. All membrane-localized enzymes are coloured dark green in the image. First, dihydroxyacetone phosphate (or glycerone phosphate) from glycolysis is used by the cytosolic enzyme glycerol-3-phosphate dehydrogenase [NAD(+)] to synthesize sn-glycerol 3-phosphate. Second, the mitochondrial outer membrane enzyme glycerol-3-phosphate acyltransferase esterifies an acyl-group to the sn-1 position of sn-glycerol 3-phosphate to form 1-acyl-sn-glycerol 3-phosphate (lysophosphatidic acid or LPA). Third, the enzyme 1-acyl-sn-glycerol-3-phosphate acyltransferase converts LPA into phosphatidic acid (PA or 1,2-diacyl-sn-glycerol 3-phosphate) by esterifying an acyl-group to the sn-2 position of the glycerol backbone. PA is then transferred to the inner mitochondrial membrane to continue cardiolipin synthesis. Fourth, magnesium-dependent phosphatidate cytidylyltransferase catalyzes the conversion of PA into CDP-diacylglycerol. Fifth, CDP-diacylglycerol--glycerol-3-phosphate 3-phosphatidyltransferase synthesizes phosphatidylglycerophosphate (PGP). Sixth, phosphatidylglycerophosphatase and protein-tyrosine phosphatase dephosphorylates PGP to form phosphatidylglycerol (PG). Last, cardiolipin synthase catalyzes the synthesis of cardiolipin by transferring a phosphatidyl group from a second CDP-diacylglycerol to PG. It requires a divalent metal cation cofactor. Newly synthesized cardiolipins undergo remodeling, a process carried out by the enzyme tafazzin. A mutated tafazzin gene disrupts this post-synthetic remodeling and causes Barth syndrome (BTHS), an X-linked human disease (PMID: 16973164). BTHS patients seem to lack acyl specificity and consequently, many potential cardiolipin species can exist (PMID: 16226238).

Reactions and transport
1. NADH + Dihydroxyacetone phosphate + Hydrogen Ion => NAD + Glycerol 3-phosphate; catalyst: Glycerol-3-phosphate dehydrogenase [NAD(+)], cytoplasmic (GPD1)
2. Anteisotridecanoyl-CoA + Glycerol 3-phosphate => Coenzyme A + LPA(a-13:0/0:0); catalyst: Glycerol-3-phosphate acyltransferase 1, mitochondrial (GPAM)
3. LPA(a-13:0/0:0) + Isotetradecanoyl-CoA => Coenzyme A + PA(a-13:0/i-14:0); catalyst: 1-acyl-sn-glycerol-3-phosphate acyltransferase epsilon (AGPAT5)
4. Cytidine triphosphate + PA(a-13:0/i-14:0) => CDP-DG(a-13:0/i-14:0) + Pyrophosphate; catalyst: Phosphatidate cytidylyltransferase 2 (CDS2); EC 2.7.7.41
5. CDP-DG(a-13:0/i-14:0) + Glycerol 3-phosphate => Cytidine monophosphate + PGP(a-13:0/i-14:0); catalyst: CDP-diacylglycerol--glycerol-3-phosphate 3-phosphatidyltransferase, mitochondrial (PGS1); EC 2.7.8.5
6. Water + PGP(a-13:0/i-14:0) => PG(a-13:0/i-14:0) + Phosphate; catalyst: Phosphatidylglycerophosphatase and protein-tyrosine phosphatase 1 (PTPMT1)
7. CDP-DG(18:2(9Z,11Z)/i-19:0) + PG(a-13:0/i-14:0) => Cytidine monophosphate + CL(a-13:0/i-14:0/18:2(9Z,11Z)/i-19:0); catalyst: Cardiolipin synthase (CRLS1)

Linked pathways
Glycolysis via Dihydroxyacetone phosphate

Proteins
Phosphatidate cytidylyltransferase 2 (CDS2, O95674); Cardiolipin synthase (CRLS1, Q9UJA2); CDP-diacylglycerol--glycerol-3-phosphate 3-phosphatidyltransferase, mitochondrial (PGS1, Q32NB8); Glycerol-3-phosphate acyltransferase 1, mitochondrial (GPAM, Q9HCL2); Glycerol-3-phosphate dehydrogenase [NAD(+)], cytoplasmic (GPD1, P21695); Phosphatidylglycerophosphatase and protein-tyrosine phosphatase 1 (PTPMT1, Q8WUK0); 1-acyl-sn-glycerol-3-phosphate acyltransferase epsilon (AGPAT5, Q9NUQ2)

Metabolites
Anteisotridecanoyl-CoA; CDP-DG(18:2(9Z,11Z)/i-19:0); CDP-DG(a-13:0/i-14:0); CL(a-13:0/i-14:0/18:2(9Z,11Z)/i-19:0); Coenzyme A; Cytidine monophosphate; Cytidine triphosphate; Dihydroxyacetone phosphate; Glycerol 3-phosphate; Hydrogen Ion; Isotetradecanoyl-CoA; LPA(a-13:0/0:0); NAD; NADH; PA(a-13:0/i-14:0); PG(a-13:0/i-14:0); PGP(a-13:0/i-14:0); Phosphate; Pyrophosphate; Water

References
PMID 16678169, PMID 21173190, PMID 22409430, PMID 18238778, PMID 16460752, PMID 24549054, PMID 7772607, PMID 14702039, PMID 17974005